One subsystem of BtaSBML2964 (kaist-sbml/BtaSBML2964), a genome-scale metabolic model of Homo sapiens: 38 reactions and 30 genes.

1. MAR03986
   2 chitin-component + H2O => chitobiose  (extracellular)
   Genes: CHIA or CHIT1
   Evidence: PMID 17267599
   MetaNetX MNXR105461

2. chitobiose N-acetylglucosaminohydrolase, EC 3.2.1.52
   chitobiose + H2O => 2 N-acetylglucosamine  (lysosome)
   Genes: (HEXA and HEXB) or HEXD
   Evidence: PMID 10481922, 2423070, 6219664, 758959
   KEGG R00022; MetaNetX MNXR100746, MNXR95628

3. UDP-D-glucuronate carboxy-lyase (UDP-D-xylose-forming), EC 4.1.1.35
   H+ + UDP-glucuronate => CO2 + UDP-xylose  (endoplasmic reticulum)
   Genes: UXS1
   Evidence: PMID 11877387
   KEGG R01384; MetaNetX MNXR105068

4. ATP:D-glucosamine 6-phosphotransferase, EC 2.7.1.1
   ATP + glucosamine => ADP + glucosamine-6-phosphate + H+  (cytosol)
   Genes: (HKDC1 and HK2) or HK3 or HK1
   Evidence: PMID 16906315, 7061426, 7150652, 8717435
   KEGG R01961; MetaNetX MNXR100613

5. D-glucosamine-6-phosphate aminohydrolase (ketol isomerizing), EC 3.5.99.6
   glucosamine-6-phosphate + H2O => fructose-6-phosphate + H+ + NH3  (cytosol)
   Genes: GNPDA2 or GNPDA1
   Evidence: PMID 10481053, 12965206, 14484386, 7577655
   KEGG R00765; MetaNetX MNXR99905

6. L-glutamine:D-fructose-6-phosphate isomerase (deaminating), EC 2.6.1.16
   fructose-6-phosphate + glutamine => glucosamine-6-phosphate + glutamate  (cytosol)
   Genes: GFPT2 or GFPT1
   Evidence: PMID 10806197, 1247594
   KEGG R00768; MetaNetX MNXR100107, MNXR106675

7. acetyl-CoA:D-glucosamine-6-phosphate N-acetyltransferase, EC 2.3.1.4
   acetyl-CoA + glucosamine-6-phosphate => CoA + H+ + N-acetylglucosamine-6-phosphate  (cytosol)
   Genes: GNPNAT1
   Evidence: PMID 10777580, 13428743, 2390284
   Rhea 10293, 10292; KEGG R02058; MetaNetX MNXR95248

8. N-Acetyl-D-glucosamine-6-phosphate amidohydrolase, EC 3.5.1.25
   H2O + N-acetylglucosamine-6-phosphate => acetate + glucosamine-6-phosphate  (cytosol)
   Genes: AMDHD2
   KEGG R02059; MetaNetX MNXR95528

9. MAR04631, EC 5.4.2.3
   N-acetylglucosamine-6-phosphate => N-acetylglucosamine-1-phosphate  (cytosol)
   Genes: PGM3
   Evidence: PMID 11004509, 1149741
   KEGG R02086; MetaNetX MNXR95250

10. MAR04158, EC 2.7.7.23
   H+ + N-acetylglucosamine-1-phosphate + UTP => PPi + UDP-N-acetylglucosamine  (cytosol)
   Genes: UAP1 or UAP1L1
   Evidence: PMID 6303311
   KEGG R00415; MetaNetX MNXR105033

11. UDP-N-acetyl-D-glucosamine 4-epimerase, EC 5.1.3.7
   UDP-N-acetyl-D-galactosamine <=> UDP-N-acetylglucosamine  (cytosol)
   Genes: GALE
   Evidence: PMID 11841944, 2820646, 656081
   KEGG R00418; MetaNetX MNXR105026, MNXR105027

12. UDP-N-acetyl-D-glucosamine 2-epimerase, EC 5.1.3.14
   H2O + UDP-N-acetylglucosamine => H+ + N-acetyl-D-mannosamine + UDP  (cytosol)
   Genes: GNE
   Evidence: PMID 10431835, 15748884, 3740419, 4337336, 5063602, 5417402, 9305887, 9305888
   KEGG R00414; MetaNetX MNXR105025

13. N-acetyl-D-glucosamine 2-epimerase, EC 5.1.3.8
   N-acetyl-D-mannosamine <=> N-acetylglucosamine  (cytosol)
   Genes: RENBP
   Evidence: PMID 10502668, 11098137, 3977862, 3995085, 6303311, 9990133
   KEGG R01207; MetaNetX MNXR95247

14. ATP:N-acetyl-D-glucosamine 6-phosphotransferase, EC 2.7.1.59
   ATP + N-acetylglucosamine => ADP + H+ + N-acetylglucosamine-6-phosphate  (cytosol)
   Genes: NAGK
   Evidence: PMID 10824116, 9523722
   KEGG R01201; MetaNetX MNXR95249

15. ATP:N-acyl-D-mannosamine 6-phosphotransferase, EC 2.7.1.60
   ATP + N-acetyl-D-mannosamine => ADP + H+ + N-acetylmannosamine-6-phosphate  (cytosol)
   Genes: GNE
   Evidence: PMID 10431835, 6303311
   KEGG R02705; MetaNetX MNXR95805

16. phosphoenolpyruvate:N-acetyl-D-mannosamine-6-phosphate C-(1-carboxyvinyl)transferase (phosphate-hydrolysing, 2-carboxy-2-oxoethyl-forming), EC 2.5.1.56, 2.5.1.57
   H2O + N-acetylmannosamine-6-phosphate + PEP => N-acetylneuraminate-9-phosphate + Pi  (cytosol)
   Genes: NANS
   Evidence: PMID 10749855, 11886839, 3977862, 6093772
   KEGG R04435; MetaNetX MNXR108888, MNXR95288

17. N-Acetylneuraminate 9-phosphate phosphohydrolase, EC 3.1.3.29
   H2O + N-acetylneuraminate-9-phosphate => N-acetylneuraminate + Pi  (cytosol)
   Genes: NANP
   Evidence: PMID 16237198, 6093772, 6651781
   KEGG R01805; MetaNetX MNXR107181, MNXR95290

18. N-acetylneuraminate,ferrocytochrome-b5:oxygen oxidoreductase (N-acetyl-hydroxylating), EC 1.14.18.2
   H+ + N-acetylneuraminate + NADH + O2 => H2O + NAD+ + neungc  (cytosol)
   Evidence: PMID 11522391, 12192086
   KEGG R01803; MetaNetX MNXR105335, MNXR107180

19. CTP:N-glycoloylneuraminate cytidylyltransferase, EC 2.7.7.43
   CMP-neuNGc + PPi <=> CTP + neungc  (cytosol)
   Genes: CMAS
   Evidence: PMID 1577759, 422125, 4288894, 4803836, 9689047
   KEGG R04215; MetaNetX MNXR105365, MNXR108739

20. CTP:N-acetylneuraminate cytidylyltransferase, EC 2.7.7.43
   CTP + N-acetylneuraminate => CMP-N-acetylneuraminate + PPi  (cytosol)
   Genes: CMAS
   KEGG R01117; MetaNetX MNXR95295

21. N-Acetylneuraminate pyruvate-lyase (N-acetyl-D-mannosamine-forming)
   N-acetyl-D-mannosamine + pyruvate <=> N-acetylneuraminate  (cytosol)
   Genes: NPL
   Rhea 23299, 23296; KEGG R01811; MetaNetX MNXR95296

22. UDP-N-acetyl-D-glucosamine 2-epimerase, EC 5.1.3.14
   H2O + UDP-N-acetylglucosamine => H+ + N-acetyl-D-mannosamine + UDP  (endoplasmic reticulum)
   Genes: GNE
   Evidence: PMID 10431835, 15748884, 3740419, 4337336, 5063602, 5417402, 9305887, 9305888
   KEGG R00414; MetaNetX MNXR105025

23. CMP-N-acetylneuraminate,ferrocytochrome-b5:oxygen oxidoreductase (N-acetyl-hydroxylating), EC 1.14.18.2
   CMP-neuNGc + H2O + NAD+ => CMP-N-acetylneuraminate + H+ + NADH + O2  (cytosol)
   Evidence: PMID 11211935, 2249689, 8112313
   KEGG R01115; MetaNetX MNXR105317, MNXR106831

24. MAR04534, EC 1.14.18.2
   CMP-neuNGc + H2O + NADP+ => CMP-N-acetylneuraminate + H+ + NADPH + O2  (cytosol)
   Evidence: PMID 10052592, 1964451, 2249689
   KEGG R01116; MetaNetX MNXR105318

25. CTP:N-acetylneuraminate cytidylyltransferase, EC 2.7.7.43
   CMP-N-acetylneuraminate + PPi <=> CTP + N-acetylneuraminate  (nucleus)
   Genes: CMAS
   Evidence: PMID 6084482, 9689047
   KEGG R01117; MetaNetX MNXR95295

26. dTTP:alpha-D-glucose-1-phosphate thymidylyltransferase
   dTTP + glucose-1-phosphate + H+ => dTDP-glucose + PPi  (cytosol)
   KEGG R02328; MetaNetX MNXR99846

27. dTDPglucose 4,6-hydro-lyase, EC 4.2.1.46
   dTDP-glucose => 4,6-dideoxy-4-oxo-dTDP-D-glucose + H2O  (cytosol)
   Genes: TGDS
   KEGG R06513; MetaNetX MNXR104761

28. dTDP-4-dehydro-6-deoxy-alpha-D-glucose 3,5-epimerase
   4,6-dideoxy-4-oxo-dTDP-D-glucose => dTDP-4-dehydro-6-deoxy-L-mannose  (cytosol)
   KEGG R06514; MetaNetX MNXR104759

29. dTDP-beta-L-rhamnose:NADP+ 4-oxidoreductase
   dTDP-4-dehydro-6-deoxy-L-mannose + H+ + NADPH => dTDP-6-deoxy-L-mannose + NADP+  (cytosol)
   KEGG R02777; MetaNetX MNXR104760

30. dTDPglucose 4-epimerase, EC 5.1.3.2
   dTDP-galactose <=> dTDP-glucose  (cytosol)
   Genes: GALE
   KEGG R02984; MetaNetX MNXR107867

31. MAR08366
   ATP + N-acetylgalactosamine => ADP + H+ + N-acetylgalactosamine-1-phosphate  (cytosol)
   MetaNetX MNXR95241

32. UTP:N-acetyl-alpha-D-galactosamine-1-phosphate uridylyltransferase
   H+ + N-acetylgalactosamine-1-phosphate + UTP => PPi + UDP-N-acetyl-D-galactosamine  (cytosol)
   KEGG R10183; MetaNetX MNXR105031

33. MAR08367
   ITP + N-acetylgalactosamine => H+ + IDP + N-acetylgalactosamine-1-phosphate  (cytosol)
   MetaNetX MNXR95242

34. MAR08371
   H2O + mannose-6-phosphate + PEP => 3-deoxy-D-glycero-D-galacto-2-nonulosonic acid-9-phosphate + Pi  (cytosol)
   Genes: NANS
   MetaNetX MNXR95289

35. MAR08372
   3-deoxy-D-glycero-D-galacto-2-nonulosonic acid-9-phosphate + H2O => 3-deoxy-D-glycero-D-galacto-2-nonulosonic acid + Pi  (cytosol)
   MetaNetX MNXR100931

36. chitobiose N-acetylglucosaminohydrolase, EC 3.2.1.14
   chitin-component + H2O => N-acetylglucosamine  (cytosol)
   Genes: MANSC1 or CHIA or CHIT1 or CHI3L1
   KEGG R00022; MetaNetX MNXR96717

37. chitobiose N-acetylglucosaminohydrolase, EC 3.2.1.14
   chitin-component + H2O => N-acetylglucosamine  (extracellular)
   Genes: CHIA
   KEGG R00022; MetaNetX MNXR96731

38. UDP-D-glucuronate carboxy-lyase (UDP-D-xylose-forming), EC 4.1.1.35
   H+ + UDP-glucuronate => CO2 + UDP-xylose  (Golgi apparatus)
   Genes: UXS1
   KEGG R01384; MetaNetX MNXR105068

Genes: CHIA, CHIT1, HEXA, HEXB, HEXD, UXS1, UAP1, UAP1L1, GALE, GNPDA2, GNPDA1, GFPT2, GFPT1, HKDC1, HK2, HK3, HK1, NAGK, GNE, RENBP, NANS, NANP, CMAS, GNPNAT1, AMDHD2, PGM3, TGDS, NPL, MANSC1, CHI3L1

Subsystem: Amino sugar and nucleotide sugar metabolism